One subsystem of P2_D9 (Mvgnu/glyclact), a genome-scale metabolic model of an organism or community that the file does not name: 7 reactions.
The model file names no subsystems; reactions are grouped by the subsystem or pathway that their identifiers have in BiGG, VMH, KEGG or MetaCyc, so a group may be only a fragment of its pathway.

1. Stearoyl CoA desaturase  n C180CoA   n C181CoA, EC 1.14.19.1
   H+ + NADPH + O2 + Stearoyl-CoA (n-C18:0CoA) -> 2 H2O + NADP+ + Octadecenoyl-CoA (n-C18:1CoA)  (cytosol)
   MetaNetX MNXR97240

2. Fatty acid  CoA ligase  pentanoate
   ATP + CoA + Pentanoate -> AMP + Diphosphate + Pentanoyl-CoA  (cytosol)

3. Fatty acid  CoA ligase  hexanoate
   ATP + CoA + Hexanoate (n-C6:0) -> AMP + Hexanoyl-CoA (n-C6:0CoA) + Diphosphate  (cytosol)

4. Fatty acid oxidation (tetradecanoate)
   ATP + 7 CoA + 6 FAD + 6 H2O + 6 NAD+ + Tetradecanoate (n-C14:0) -> 7 Acetyl-CoA + AMP + 6 FADH2 + 6 H+ + 6 NADH + Diphosphate  (cytosol)
   MetaNetX MNXR99245

5. FAO11
   ATP + 8 CoA + 6 FAD + 7 H2O + Hexadecenoate (n-C16:1) + 7 NAD+ -> 8 Acetyl-CoA + AMP + 6 FADH2 + 7 H+ + 7 NADH + Diphosphate  (cytosol)
   MetaNetX MNXR99247

6. Fatty acid oxidation (n-C16:0)
   ATP + 8 CoA + 7 FAD + 7 H2O + Hexadecanoate (n-C16:0) + 7 NAD+ -> 8 Acetyl-CoA + AMP + 7 FADH2 + 7 H+ + 7 NADH + Diphosphate  (cytosol)
   MetaNetX MNXR99257

7. Fatty acid synthase  n C120, EC 2.3.1.85
   Decanoate (n-C10:0) + 3 H+ + Malonyl CoA + 2 NADPH -> CO2 + CoA + Dodecanoate (n-C12:0) + H2O + 2 NADP+  (cytosol)
   MetaNetX MNXR99386

Subsystem: Fatty Acid Metabolism